Purine metabolism in an organism or community that the file does not name
Subsystem of SRR9219825.asm1 (Gibbons-Lab/2021_microbiome_course_data), a genome-scale metabolic model of an organism or community that the file does not name. It holds 12 reactions and 8 genes.
The model file names no subsystems; reactions are grouped by the subsystem or pathway that their identifiers have in BiGG, VMH, KEGG or MetaCyc, so a group may be only a fragment of its pathway.

1. DGTP:pyruvate 2-O-phosphotransferase, cytosol (AGPOP), EC 2.7.1.40
   DGDP + H+ + Phosphoenolpyruvate -> DGTP + Pyruvate  (cytosol)
   Genes: k141_20_331

2. ANTDR
   ATP + Reduced FMN -> DATP + FMN C17H19N4O9P + H2O  (cytosol)
   Genes: k141_39_35

3. AP3S
   ADP + ATP + 4 H+ -> P1,P3-Bis(5-adenosyl) triphosphate + Diphosphate  (cytosol)
   Genes: k141_66_231

4. TPHAP
   H2O + P1,P3-Bis(5-adenosyl) triphosphate -> ADP + AMP + 5 H+  (cytosol)

5. ATAH_1
   Allantoate + H2O <-> (-)-Ureidoglycolate + Urea  (cytosol)

6. Deoxyguanosine kinase (DGNSK), EC 2.7.1.113, 2.7.1.145, 2.7.1.74
   ATP + Deoxyguanosine -> ADP + DGMP + H+  (cytosol)
   Genes: k141_20_488

7. GDPDPKE
   ATP + GTP + 6 H+ -> AMP + PppGpp  (cytosol)
   Genes: k141_51_36 or k141_51_66

8. GDTPR
   H2O + PppGpp -> 8 H+ + Phosphate + Guanosine 3',5'-bis(diphosphate)  (cytosol)
   Genes: k141_20_362 or k141_51_66

9. PPGPPDPE
   H2O + PppGpp -> GTP + 7 H+ + Diphosphate  (cytosol)
   Genes: k141_51_36

10. Ribosylpyrimidine nucleosidase (GNNUC), EC 3.2.2.1, 3.2.2.8
   Guanosine + H2O -> Guanine + D-Ribose  (cytosol)
   Genes: k141_20_511

11. RNTR2_2
   Reduced FMN + GTP -> DGTP + FMN C17H19N4O9P + H2O  (cytosol)
   Genes: k141_39_35

12. DATP:pyruvate O2-phosphotransferase Purine metabolism EC:2.7.1.40 (r0280)
   DADP + H+ + Phosphoenolpyruvate -> DATP + Pyruvate  (cytosol)
   Genes: k141_20_331

Genes: k141_20_331, k141_39_35, k141_66_231, k141_20_488, k141_51_36, k141_51_66, k141_20_362, k141_20_511